SRR9220159.asm1 (Gibbons-Lab/2021_microbiome_course_data): Purine metabolism (De novo)
Organism: an organism or community that the file does not name
3 reactions and 4 genes.
The model file names no subsystems; reactions are grouped by the subsystem or pathway that their identifiers have in BiGG, VMH, KEGG or MetaCyc, so a group may be only a fragment of its pathway.

- ATP + Glycine + 5-Phospho-beta-D-ribosylamine <=> ADP + N1-(5-Phospho-D-ribosyl)glycinamide + H+ + Phosphate in the cytosol. Phosphoribosylamine---glycine ligase (EC 6.3.4.13), encoded by k141_204_27.
- ATP + 2-(Formamido)-N1-(5-phospho-D-ribosyl)acetamidine => ADP + 5-amino-1-(5-phospho-D-ribosyl)imidazole + Phosphate + H+ in the cytosol. Phosphoribosylformylglycinamidine cyclo-ligase (EC 6.3.3.1), encoded by k141_42_14.
- 5-amino-1-(5-phospho-D-ribosyl)imidazole + ATP + CO2 + H2O => 5-amino-1-(5-phospho-D-ribosyl)imidazole-4-carboxylate + ADP + 2 H+ + Phosphate in the cytosol. Phosphoribosylaminoimidazole carboxylase  ATP dependent, encoded by k141_232_30 and k141_232_31.

Genes: k141_232_30, k141_232_31, k141_204_27, k141_42_14